One subsystem of AGORA 1.03 Serratia fonticola RB-25, a genome-scale metabolic model of Serratia fonticola RB-25: 10 reactions and 18 genes.

- Acetyl-CoA + Butanoyl-CoA ⇌ 3-Oxohexanoyl-CoA + CoA in the cytosol. acetyl-CoA C-acyltransferase (butanoyl-CoA) (r) (EC 2.3.1.16, 2.3.1.9), encoded by (g.214943.CDS.2523 or g.214943.CDS.480 or g.214943.CDS.3089 or g.214943.CDS.3630 or g.214943.CDS.595 or g.214943.CDS.3066) or (g.214943.CDS.3630 or g.214943.CDS.595 or g.214943.CDS.3066 or g.214943.CDS.21 or g.214943.CDS.3835 or g.214943.CDS.480 or g.214943.CDS.2523 or g.214943.CDS.3089).
- Acetyl-CoA + Hexanoyl-CoA (n-C6:0CoA) ⇌ 3-Oxooctanoyl-CoA + CoA in the cytosol. acetyl-CoA C-acyltransferase (hexanoyl-CoA) (r) (EC 2.3.1.9), encoded by g.214943.CDS.3066 or g.214943.CDS.595 or g.214943.CDS.3630 or g.214943.CDS.3089 or g.214943.CDS.480 or g.214943.CDS.2523.
- Acetyl-CoA + Octanoyl-CoA (n-C8:0CoA) ⇌ 3-Oxodecanoyl-CoA + CoA in the cytosol. acetyl-CoA C-acyltransferase (octanoyl-CoA) (r) (EC 2.3.1.16, 2.3.1.9), encoded by g.214943.CDS.3630 or g.214943.CDS.595 or g.214943.CDS.3066 or g.214943.CDS.3089 or g.214943.CDS.2523 or g.214943.CDS.480.
- Acetyl-CoA + Decanoyl-CoA (n-C10:0CoA) ⇌ 3-Oxododecanoyl-CoA + CoA in the cytosol. acetyl-CoA C-acyltransferase (decanoyl-CoA) (r) (EC 2.3.1.9), encoded by g.214943.CDS.2523 or g.214943.CDS.480 or g.214943.CDS.3089 or g.214943.CDS.3630 or g.214943.CDS.595 or g.214943.CDS.3066.
- Acetyl-CoA + Dodecanoyl-CoA (n-C12:0CoA) ⇌ 3-Oxotetradecanoyl-CoA + CoA in the cytosol. acetyl-CoA C-acyltransferase (dodecanoyl-CoA) (r) (EC 2.3.1.16, 2.3.1.9), encoded by g.214943.CDS.3089 or g.214943.CDS.2523 or g.214943.CDS.480 or g.214943.CDS.595 or g.214943.CDS.3630 or g.214943.CDS.3066.
- Acetyl-CoA + Tetradecanoyl-CoA (n-C14:0CoA) ⇌ 3-oxopalmitoyl-CoA(4-) + CoA in the cytosol. acetyl-CoA C-acyltransferase (tetradecanoyl-CoA) (r) (EC 2.3.1.155, 2.3.1.16, 2.3.1.9), encoded by g.214943.CDS.480 or g.214943.CDS.2523 or g.214943.CDS.3089 or g.214943.CDS.3066 or g.214943.CDS.595 or g.214943.CDS.3630.
- Acetyl-CoA + ATP + Bicarbonate → ADP + H+ + Malonyl-CoA + phosphate in the cytosol. Acetyl Coenzyme A Carboxylase (EC 6.4.1.2), encoded by g.214943.CDS.4901.
- acyl carrier protein + Malonyl-CoA ⇌ CoA + Malonyl-[acyl-carrier protein] in the cytosol. Malonyl Coenzyme A-Acp Transacylase (EC 2.3.1.-, 2.3.1.0, 2.3.1.39), encoded by g.214943.CDS.677 or g.214943.CDS.430 or g.214943.CDS.4154 or g.214943.CDS.748.
- H2O + Octanoyl-ACP (n-C8:0ACP) → acyl carrier protein + H+ + octanoate (n-C8:0) in the cytosol. fatty-acyl-ACP hydrolase (EC 3.1.2.21), encoded by g.214943.CDS.4290.
- acyl carrier protein + Acetyl-CoA ⇌ Acetyl-ACP + CoA in the cytosol. Acetyl Coenzyme A Acp Transacylase (EC 2.3.1.-, 2.3.1.179, 2.3.1.180), encoded by (g.214943.CDS.4784 or g.214943.CDS.1677 or g.214943.CDS.4244) and g.214943.CDS.4288.

Genes: g.214943.CDS.2523, g.214943.CDS.480, g.214943.CDS.3089, g.214943.CDS.3630, g.214943.CDS.595, g.214943.CDS.3066, g.214943.CDS.21, g.214943.CDS.3835, g.214943.CDS.4901, g.214943.CDS.4784, g.214943.CDS.1677, g.214943.CDS.4244, g.214943.CDS.4288, g.214943.CDS.4290, g.214943.CDS.677, g.214943.CDS.430, g.214943.CDS.4154, g.214943.CDS.748

Subsystem: Fatty acid oxidation